A KEGG organism pathway
Organism: Kutzneria albida (Prokaryotes > Bacteria > Actinomycetota > Kutzneria) (part 2 of 2)
The steps and any description are KEGG's general ones. This genome's genes are matched to them by orthology.

Reaction sequence 14
7. 6,7-Dimethyl-8-(D-ribityl)lumazine => Riboflavin. 2 6,7-Dimethyl-8-(D-ribityl)lumazine <=> Riboflavin + 5-Amino-6-(1-D-ribitylamino)uracil (R00066, EC 2.5.1.9). Catalysed by riboflavin synthase: KALB_2782.
8. Riboflavin => FMN. ATP + Riboflavin <=> ADP + FMN (R00549, EC 2.7.1.26). Catalysed by riboflavin kinase / FMN adenylyltransferase: KALB_7197.
9. FMN => FAD. ATP + FMN <=> Diphosphate + FAD (R00161, EC 2.7.7.2). Catalysed by riboflavin kinase / FMN adenylyltransferase: KALB_7197.

Reaction sequence 15
1. L-Glutamine => Carbamoyl phosphate. 2 ATP + L-Glutamine + HCO3- + H2O <=> 2 ADP + Orthophosphate + L-Glutamate + Carbamoyl phosphate (R00575, EC 6.3.5.5). Catalysed by carbamoyl-phosphate synthase large subunit: KALB_2757; carbamoyl-phosphate synthase small subunit: KALB_2754.
2. Carbamoyl phosphate => N-Carbamoyl-L-aspartate. Carbamoyl phosphate + L-Aspartate <=> Orthophosphate + N-Carbamoyl-L-aspartate (R01397, EC 2.1.3.2). Catalysed by aspartate carbamoyltransferase catalytic subunit: KALB_2751.
3. N-Carbamoyl-L-aspartate => (S)-Dihydroorotate. (S)-Dihydroorotate + H2O <=> N-Carbamoyl-L-aspartate (R01993, EC 3.5.2.3). Catalysed by dihydroorotase: KALB_2752.
4. (S)-Dihydroorotate => Orotate. (S)-Dihydroorotate + Quinone <=> Orotate + Hydroquinone (R01868, EC 1.3.5.2). Catalysed by dihydroorotate dehydrogenase: KALB_7149. Alternatively: (S)-Dihydroorotate + NAD+ <=> Orotate + H+ + NADH (R01869, EC 1.3.1.14). Catalysed by dihydroorotate dehydrogenase (NAD+) catalytic subunit: KALB_5554.
5. Orotate + 5-Phospho-alpha-D-ribose 1-diphosphate => Orotidine 5'-phosphate. Orotidine 5'-phosphate + Diphosphate <=> Orotate + 5-Phospho-alpha-D-ribose 1-diphosphate (R01870, EC 2.4.2.10). Catalysed by orotate phosphoribosyltransferase: KALB_3518, KALB_8643.
6. Orotidine 5'-phosphate => UMP. Orotidine 5'-phosphate <=> UMP + CO2 (R00965, EC 4.1.1.23). Catalysed by orotidine-5'-phosphate decarboxylase: KALB_2758.

Reaction sequence 16 (genes listed for only part of it)
1. Chorismate <=> Isochorismate (R01717, EC 5.4.4.2). Catalysed by menaquinone-specific isochorismate synthase: KALB_8310.
2. Isochorismate => 2-Succinyl-5-enolpyruvyl-6-hydroxy-3-cyclohexene-1-carboxylate. Isochorismate + 2-Oxoglutarate <=> 2-Succinyl-5-enolpyruvyl-6-hydroxy-3-cyclohexene-1-carboxylate + CO2 (R08165, EC 2.2.1.9). Catalysed by 2-succinyl-5-enolpyruvyl-6-hydroxy-3-cyclohexene-1-carboxylate synthase: KALB_8312.
3. 2-Succinyl-5-enolpyruvyl-6-hydroxy-3-cyclohexene-1-carboxylate => (1R,6R)-6-Hydroxy-2-succinylcyclohexa-2,4-diene-1-carboxylate. Reaction R08166. No gene is listed for this step.
4. (1R,6R)-6-Hydroxy-2-succinylcyclohexa-2,4-diene-1-carboxylate => 2-Succinylbenzoate. 2-Succinylbenzoate + H2O <=> (1R,6R)-6-Hydroxy-2-succinylcyclohexa-2,4-diene-1-carboxylate (R04031, EC 4.2.1.113). Catalysed by o-succinylbenzoate synthase: KALB_2318, KALB_3976, KALB_538, KALB_5703, KALB_5739.
5. 2-Succinylbenzoate => 2-Succinylbenzoyl-CoA. ATP + 2-Succinylbenzoate + CoA <=> AMP + Diphosphate + 2-Succinylbenzoyl-CoA (R04030, EC 6.2.1.26). Catalysed by o-succinylbenzoate---CoA ligase: KALB_8314.
6. 2-Succinylbenzoyl-CoA => 1,4-Dihydroxy-2-naphthoyl-CoA. 2-Succinylbenzoyl-CoA <=> 1,4-Dihydroxy-2-naphthoyl-CoA + H2O (R07263, EC 4.1.3.36). Catalysed by naphthoate synthase: KALB_8313.
7. 1,4-Dihydroxy-2-naphthoyl-CoA => 1,4-Dihydroxy-2-naphthoate. Reaction R07262. No gene is listed for this step.
8. 1,4-Dihydroxy-2-naphthoate + all-trans-Polyprenyl diphosphate => Demethylmenaquinol. all-trans-Polyprenyl diphosphate + 1,4-Dihydroxy-2-naphthoate <=> Demethylmenaquinol + Diphosphate + CO2 (R10757, EC 2.5.1.74). Catalysed by 1,4-dihydroxy-2-naphthoate polyprenyltransferase: KALB_8316.
9. Demethylmenaquinol => Menaquinol. Demethylmenaquinol + S-Adenosyl-L-methionine <=> Menaquinol + S-Adenosyl-L-homocysteine (R09736, EC 2.1.1.163). Catalysed by demethylmenaquinone methyltransferase / 2-methoxy-6-polyprenyl-1,4-benzoquinol methylase: KALB_8305.

Reaction sequence 17 (genes listed for only part of it)
1. L-Tryptophan => L-Formylkynurenine. L-Tryptophan + Oxygen <=> L-Formylkynurenine (R00678, EC 1.13.11.11). Catalysed by tryptophan 2,3-dioxygenase: KALB_3351, KALB_5910.
2. L-Formylkynurenine => L-Kynurenine. L-Formylkynurenine + H2O <=> Formate + L-Kynurenine (R01959, EC 3.5.1.9). Catalysed by arylformamidase: KALB_5909.
3. L-Kynurenine => 3-Hydroxy-L-kynurenine. Reaction R01960. No gene is listed for this step.
4. 3-Hydroxy-L-kynurenine => 3-Hydroxyanthranilate. 3-Hydroxy-L-kynurenine + H2O <=> 3-Hydroxyanthranilate + L-Alanine (R02668, EC 3.7.1.3). Catalysed by kynureninase: KALB_3352.
5. 3-Hydroxyanthranilate => 2-Amino-3-carboxymuconate semialdehyde. Reaction R02665. No gene is listed for this step.
6. 2-Amino-3-carboxymuconate semialdehyde => Quinolinate. Quinolinate + H2O <=> 2-Amino-3-carboxymuconate semialdehyde (R04293). Non-enzymatic.
7. Quinolinate => Nicotinate D-ribonucleotide. Reaction R03348 (KALB_7070), as in step 3 of reaction sequence 4.
8. Nicotinate D-ribonucleotide => Deamino-NAD+. Reaction R03005 (KALB_1624), as in step 4 of reaction sequence 4.
9. Deamino-NAD+ => NAD+. Reaction R00189 (KALB_2490), as in step 5 of reaction sequence 4. Alternatively: Reaction R00257 (KALB_1074), as in step 5 of reaction sequence 4.

Reaction sequence 18 (genes listed for only part of it)
1. Malonyl-[acyl-carrier protein] => Malonyl-[acp] methyl ester. Reaction R09543. No gene is listed for this step.
2. Malonyl-[acp] methyl ester => 3-Ketoglutaryl-[acp] methyl ester. Malonyl-[acp] methyl ester + Malonyl-[acyl-carrier protein] <=> 3-Ketoglutaryl-[acp] methyl ester + CO2 + Acyl-carrier protein (R10115, EC 2.3.1.179). Catalysed by 3-oxoacyl-[acyl-carrier-protein] synthase II: KALB_1840, KALB_2254, KALB_5893, KALB_6266, KALB_6267, KALB_6269.
3. 3-Ketoglutaryl-[acp] methyl ester => 3-Hydroxyglutaryl-[acp] methyl ester. 3-Ketoglutaryl-[acp] methyl ester + NADPH + H+ <=> 3-Hydroxyglutaryl-[acp] methyl ester + NADP+ (R10116, EC 1.1.1.100). Catalysed by 3-oxoacyl-[acyl-carrier protein] reductase: KALB_2185, KALB_2229, KALB_2293, KALB_2388, KALB_4698, KALB_5066, KALB_5108, KALB_5646, KALB_5654, KALB_5887, KALB_6265, KALB_6426, KALB_7213, KALB_8679.
4. 3-Hydroxyglutaryl-[acp] methyl ester => Enoylglutaryl-[acp] methyl ester. 3-Hydroxyglutaryl-[acp] methyl ester <=> Enoylglutaryl-[acp] methyl ester + H2O (R10117, EC 4.2.1.59). Catalysed by 3-hydroxyacyl-[acyl-carrier-protein] dehydratase: KALB_5888, KALB_5889, KALB_6268, KALB_6270.
5. Enoylglutaryl-[acp] methyl ester => Glutaryl-[acp] methyl ester. Reaction R10118. No gene is listed for this step.
6. Glutaryl-[acp] methyl ester => 3-Ketopimeloyl-[acp] methyl ester. Glutaryl-[acp] methyl ester + Malonyl-[acyl-carrier protein] <=> 3-Ketopimeloyl-[acp] methyl ester + CO2 + Acyl-carrier protein (R10119, EC 2.3.1.179). Catalysed by 3-oxoacyl-[acyl-carrier-protein] synthase II: KALB_1840, KALB_2254, KALB_5893, KALB_6266, KALB_6267, KALB_6269.
7. 3-Ketopimeloyl-[acp] methyl ester => 3-Hydroxypimeloyl-[acp] methyl ester. 3-Ketopimeloyl-[acp] methyl ester + NADPH + H+ <=> 3-Hydroxypimeloyl-[acp] methyl ester + NADP+ (R10120, EC 1.1.1.100). Catalysed by 3-oxoacyl-[acyl-carrier protein] reductase: KALB_2185, KALB_2229, KALB_2293, KALB_2388, KALB_4698, KALB_5066, KALB_5108, KALB_5646, KALB_5654, KALB_5887, KALB_6265, KALB_6426, KALB_7213, KALB_8679.
8. 3-Hydroxypimeloyl-[acp] methyl ester => Enoylpimeloyl-[acp] methyl ester. 3-Hydroxypimeloyl-[acp] methyl ester <=> Enoylpimeloyl-[acp] methyl ester + H2O (R10121, EC 4.2.1.59). Catalysed by 3-hydroxyacyl-[acyl-carrier-protein] dehydratase: KALB_5888, KALB_5889, KALB_6268, KALB_6270.
9. Enoylpimeloyl-[acp] methyl ester => Pimeloyl-[acyl-carrier protein] methyl ester. Reaction R10122. No gene is listed for this step.
10. Pimeloyl-[acyl-carrier protein] methyl ester => Pimeloyl-[acyl-carrier protein]. Reaction R09725. No gene is listed for this step.

Reaction sequence 19 (genes listed for only part of it)
1. Sulfur-carrier protein => Adenylyl-[sulfur-carrier protein]. Reaction R07459. No gene is listed for this step.
2. Adenylyl-[sulfur-carrier protein] => Thiocarboxy-[sulfur-carrier protein]. Reaction R07461. No gene is listed for this step.
3. New starting compound: Glycine => Iminoglycine. Glycine + Oxygen <=> Iminoglycine + Hydrogen peroxide (R07463, EC 1.4.3.19). Catalysed by glycine oxidase: KALB_500.
4. 1-Deoxy-D-xylulose 5-phosphate + Iminoglycine + Thiocarboxy-[sulfur-carrier protein] => 2-[(2R,5Z)-2-Carboxy-4-methylthiazol-5(2H)-ylidene]ethyl phosphate. 1-Deoxy-D-xylulose 5-phosphate + Iminoglycine + Thiocarboxy-[sulfur-carrier protein] <=> 2-[(2R,5Z)-2-Carboxy-4-methylthiazol-5(2H)-ylidene]ethyl phosphate + Sulfur-carrier protein + 2 H2O (R10247, EC 2.8.1.10). Catalysed by thiazole synthase: KALB_502.
5. 2-[(2R,5Z)-2-Carboxy-4-methylthiazol-5(2H)-ylidene]ethyl phosphate => 2-(2-Carboxy-4-methylthiazol-5-yl)ethyl phosphate. Reaction R09977. No gene is listed for this step.
6. New starting compound: Aminoimidazole ribotide => 4-Amino-2-methyl-5-(phosphooxymethyl)pyrimidine. Aminoimidazole ribotide + S-Adenosyl-L-methionine <=> 4-Amino-2-methyl-5-(phosphooxymethyl)pyrimidine + 5'-Deoxyadenosine + L-Methionine + Formate + CO (R03472, EC 4.1.99.17). Catalysed by phosphomethylpyrimidine synthase: KALB_507.
7. 4-Amino-2-methyl-5-(phosphooxymethyl)pyrimidine => 4-Amino-5-hydroxymethyl-2-methylpyrimidine diphosphate. ATP + 4-Amino-2-methyl-5-(phosphooxymethyl)pyrimidine <=> ADP + 4-Amino-5-hydroxymethyl-2-methylpyrimidine diphosphate (R04509, EC 2.7.4.7). Catalysed by hydroxymethylpyrimidine/phosphomethylpyrimidine kinase: KALB_506.
8. 4-Amino-5-hydroxymethyl-2-methylpyrimidine diphosphate + 2-(2-Carboxy-4-methylthiazol-5-yl)ethyl phosphate => Thiamin monophosphate. 4-Amino-5-hydroxymethyl-2-methylpyrimidine diphosphate + 2-(2-Carboxy-4-methylthiazol-5-yl)ethyl phosphate <=> Thiamin monophosphate + Diphosphate + CO2 (R10712, EC 2.5.1.3). Catalysed by thiamine-phosphate pyrophosphorylase: KALB_499.
9. Thiamin monophosphate => Thiamin diphosphate. ATP + Thiamin monophosphate <=> ADP + Thiamin diphosphate (R00617, EC 2.7.4.16). Catalysed by thiamine-monophosphate kinase: KALB_7385.

Reaction sequence 20 (genes listed for only part of it)
1. Tetrahydrofolate => 5,10-Methylenetetrahydrofolate. 5,10-Methylenetetrahydrofolate + Glycine + H2O <=> Tetrahydrofolate + L-Serine (R00945, EC 2.1.2.1). Catalysed by glycine hydroxymethyltransferase: KALB_2819, KALB_8116.
2. 5,10-Methylenetetrahydrofolate <=> 5,10-Methenyltetrahydrofolate. 5,10-Methylenetetrahydrofolate + NADP+ <=> 5,10-Methenyltetrahydrofolate + NADPH (R01220, EC 1.5.1.5). Catalysed by methylenetetrahydrofolate dehydrogenase (NADP+) / methenyltetrahydrofolate cyclohydrolase: KALB_6707, KALB_8070.
3. 5,10-Methenyltetrahydrofolate <=> 10-Formyltetrahydrofolate. 5,10-Methenyltetrahydrofolate + H2O <=> 10-Formyltetrahydrofolate + H+ (R01655, EC 3.5.4.9). Catalysed by methylenetetrahydrofolate dehydrogenase (NADP+) / methenyltetrahydrofolate cyclohydrolase: KALB_6707, KALB_8070; methenyltetrahydrofolate cyclohydrolase: KALB_6706.
4. 10-Formyltetrahydrofolate => Tetrahydrofolate. Reaction R00943. No gene is listed for this step.

Further reactions
2-Methoxy-6-all-trans-polyprenyl-1,4-benzoquinol => 5-Methoxy-2-methyl-3-(all-trans-polyprenyl)benzene-1,4-diol. S-Adenosyl-L-methionine + 2-Methoxy-6-all-trans-polyprenyl-1,4-benzoquinol <=> S-Adenosyl-L-homocysteine + 5-Methoxy-2-methyl-3-(all-trans-polyprenyl)benzene-1,4-diol (R09737, EC 2.1.1.201). Catalysed by demethylmenaquinone methyltransferase / 2-methoxy-6-polyprenyl-1,4-benzoquinol methylase: KALB_8305.
D-Fructose 6-phosphate => D-Mannose 6-phosphate. D-Mannose 6-phosphate <=> D-Fructose 6-phosphate (R00772, EC 5.3.1.8). Catalysed by mannose-6-phosphate isomerase: KALB_7537, KALB_7904.
D-Mannose 1-phosphate => GDP-mannose. GTP + D-Mannose 1-phosphate <=> Diphosphate + GDP-mannose (R00885, EC 2.7.7.13). Catalysed by mannose-1-phosphate guanylyltransferase: KALB_7917.
7,8-Dihydroneopterin => 6-(Hydroxymethyl)-7,8-dihydropterin. 7,8-Dihydroneopterin <=> Glycolaldehyde + 6-(Hydroxymethyl)-7,8-dihydropterin (R03504, EC 4.1.2.25). Catalysed by 7,8-dihydroneopterin aldolase/epimerase/oxygenase: KALB_364.
6-(Hydroxymethyl)-7,8-dihydropterin => Dihydropteroate. 6-(Hydroxymethyl)-7,8-dihydropterin + 4-Aminobenzoate <=> Dihydropteroate + H2O (R03066, EC 2.5.1.15). Catalysed by dihydropteroate synthase: KALB_363, KALB_945.
6-Hydroxymethyl-7,8-dihydropterin diphosphate => Dihydropteroate. 6-Hydroxymethyl-7,8-dihydropterin diphosphate + 4-Aminobenzoate <=> Diphosphate + Dihydropteroate (R03067, EC 2.5.1.15). Catalysed by dihydropteroate synthase: KALB_363, KALB_945.
Dihydropteroate => Dihydrofolate. ATP + Dihydropteroate + L-Glutamate <=> ADP + Orthophosphate + Dihydrofolate (R02237, EC 6.3.2.12, 6.3.2.17). Catalysed by dihydrofolate synthase / folylpolyglutamate synthase: KALB_1590.
D-Glucose 1-phosphate => UDP-glucose. UTP + D-Glucose 1-phosphate <=> Diphosphate + UDP-glucose (R00289, EC 2.7.7.9). Catalysed by UTP--glucose-1-phosphate uridylyltransferase: KALB_747.
UDP-glucose => UDP-glucuronate. UDP-glucose + H2O + 2 NAD+ <=> UDP-glucuronate + 2 NADH + 2 H+ (R00286, EC 1.1.1.22). Catalysed by UDPglucose 6-dehydrogenase: KALB_57.
2-Oxo-3-hydroxy-4-phosphobutanoate <=> O-Phospho-4-hydroxy-L-threonine. O-Phospho-4-hydroxy-L-threonine + 2-Oxoglutarate <=> 2-Oxo-3-hydroxy-4-phosphobutanoate + L-Glutamate (R05085, EC 2.6.1.52). Catalysed by phosphoserine aminotransferase: KALB_601.
Pyridoxine phosphate => Pyridoxal phosphate. Pyridoxine phosphate + Oxygen <=> Hydrogen peroxide + Pyridoxal phosphate (R00278, EC 1.4.3.5). Catalysed by pyridoxamine 5'-phosphate oxidase: KALB_610.
Thiamin monophosphate => Thiamine. Thiamin monophosphate + H2O <=> Thiamine + Orthophosphate (R02135, EC 3.1.3.1). Catalysed by alkaline phosphatase: KALB_5084.
(2S)-2-Phospholactate => (2S)-Lactyl-2-diphospho-5'-guanosine. (2S)-2-Phospholactate + GTP <=> (2S)-Lactyl-2-diphospho-5'-guanosine + Diphosphate (R09397, EC 2.7.7.68). Catalysed by 2-phospho-L-lactate/phosphoenolpyruvate guanylyltransferase: KALB_7396.
(2S)-Lactyl-2-diphospho-5'-guanosine + 7,8-Didemethyl-8-hydroxy-5-deazariboflavin => Coenzyme F420-0. 7,8-Didemethyl-8-hydroxy-5-deazariboflavin + (2S)-Lactyl-2-diphospho-5'-guanosine <=> Coenzyme F420-0 + GMP (R09398, EC 2.7.8.28). Catalysed by LPPG:FO 2-phospho-L-lactate transferase: KALB_7913.
(2R)-O-Phospho-3-sulfolactate => (2R)-3-Sulfolactate. (2R)-O-Phospho-3-sulfolactate + H2O <=> (2R)-3-Sulfolactate + Orthophosphate (R05789, EC 3.1.3.71). Catalysed by 2-phosphosulfolactate phosphatase: KALB_1538.
GTP => (8S)-3',8-Cyclo-7,8-dihydroguanosine 5'-triphosphate. GTP + S-Adenosyl-L-methionine + Reduced acceptor <=> (8S)-3',8-Cyclo-7,8-dihydroguanosine 5'-triphosphate + 5'-Deoxyadenosine + L-Methionine + Acceptor (R09394, EC 4.1.99.22). Catalysed by GTP 3',8-cyclase: KALB_557.
(8S)-3',8-Cyclo-7,8-dihydroguanosine 5'-triphosphate => Precursor Z. (8S)-3',8-Cyclo-7,8-dihydroguanosine 5'-triphosphate + H2O <=> Precursor Z + Diphosphate (R11372, EC 4.6.1.17). Catalysed by cyclic pyranopterin monophosphate synthase: KALB_550.
Adenylated molybdopterin => Molybdoenzyme molybdenum cofactor. Adenylated molybdopterin + Molybdate <=> Molybdoenzyme molybdenum cofactor + AMP + H2O (R09735, EC 2.10.1.1). Catalysed by molybdopterin molybdotransferase: KALB_519, KALB_748.
3-Aminopropanal => beta-Alanine. 3-Aminopropanal + NAD+ + H2O <=> beta-Alanine + NADH + H+ (R00904, EC 1.2.1.3). Catalysed by aldehyde dehydrogenase (NAD+): KALB_1233, KALB_1533, KALB_3418, KALB_4726, KALB_8010.
8-Amino-7-(carboxyamino)nonanoate => Dethiobiotin. 8-Amino-7-(carboxyamino)nonanoate + ATP <=> Dethiobiotin + ADP + Orthophosphate (R12934, EC 6.3.3.3). Catalysed by dethiobiotin synthetase: KALB_7077.
L-Glutamate => gamma-L-Glutamyl-L-cysteine. ATP + L-Glutamate + L-Cysteine <=> ADP + Orthophosphate + gamma-L-Glutamyl-L-cysteine (R00894, EC 6.3.2.2). Catalysed by glutamate---cysteine ligase: KALB_2950.
D-Ribose 5-phosphate + D-Glyceraldehyde 3-phosphate + L-Glutamine => Pyridoxal phosphate. D-Ribose 5-phosphate + D-Glyceraldehyde 3-phosphate + L-Glutamine <=> Pyridoxal phosphate + L-Glutamate + 3 H2O + Orthophosphate (R10089, EC 4.3.3.6). Catalysed by pyridoxal 5'-phosphate synthase pdxS subunit: KALB_6617; pyridoxal 5'-phosphate synthase pdxT subunit: KALB_6610.
7,8-Dihydroneopterin 3'-triphosphate => 7,8-Dihydroneopterin. 7,8-Dihydroneopterin 3'-triphosphate + 3 H2O <=> 7,8-Dihydroneopterin + 3 Orthophosphate (R04620, EC 3.1.3.1). Catalysed by alkaline phosphatase: KALB_5084; alkaline phosphatase D: KALB_1594.
Chorismate => 4-Amino-4-deoxychorismate. Chorismate + L-Glutamine <=> 4-Amino-4-deoxychorismate + L-Glutamate (R01716, EC 2.6.1.85). Catalysed by para-aminobenzoate synthetase component II: KALB_20; para-aminobenzoate synthetase: KALB_7719.
4-Amino-4-deoxychorismate => 4-Aminobenzoate. 4-Amino-4-deoxychorismate <=> 4-Aminobenzoate + Pyruvate (R05553, EC 4.1.3.38). Catalysed by 4-amino-4-deoxychorismate lyase: KALB_8522.
Phylloquinone => Phylloquinol. Phylloquinone + NADH + H+ <=> Phylloquinol + NAD+ (R03816, EC 1.6.5.2). Catalysed by NAD(P)H dehydrogenase (quinone): KALB_4125; NAD(P)H dehydrogenase (quinone): KALB_2248; NAD(P)H dehydrogenase (quinone): KALB_3148, KALB_3474, KALB_4084, KALB_8782.
Heme => Heme O. Heme + H2O + trans,trans-Farnesyl diphosphate <=> Heme O + Diphosphate (R07411, EC 2.5.1.141). Catalysed by heme o synthase: KALB_2813.
Heme O => Heme A. Heme O + H2O + 2 Acceptor <=> Heme A + 2 Reduced acceptor (R07412, EC 1.17.99.9). Catalysed by heme a synthase: KALB_3712.
GTP => 7,8-Dihydroneopterin 3'-triphosphate. GTP + H2O <=> 7,8-Dihydroneopterin 3'-triphosphate + Formate (R00424, EC 3.5.4.16). Catalysed by GTP cyclohydrolase IA: KALB_3070, KALB_4072.
7,8-Dihydroneopterin 3'-triphosphate => 6-Pyruvoyltetrahydropterin. 7,8-Dihydroneopterin 3'-triphosphate <=> 6-Pyruvoyltetrahydropterin + Triphosphate (R04286, EC 4.2.3.12). Catalysed by 6-pyruvoyltetrahydropterin/6-carboxytetrahydropterin synthase: KALB_4070.
4-Methyl-5-(2-phosphooxyethyl)thiazole + 4-Amino-5-hydroxymethyl-2-methylpyrimidine diphosphate => Thiamin monophosphate. 4-Amino-5-hydroxymethyl-2-methylpyrimidine diphosphate + 4-Methyl-5-(2-phosphooxyethyl)thiazole <=> Diphosphate + Thiamin monophosphate (R03223, EC 2.5.1.3). Catalysed by thiamine-phosphate pyrophosphorylase: KALB_499.
Menaquinone => Menaquinol. Menaquinone + H+ + NADH <=> Menaquinol + NAD+ (R02964, EC 1.6.5.2). Catalysed by NAD(P)H dehydrogenase (quinone): KALB_4125; NAD(P)H dehydrogenase (quinone): KALB_2248; NAD(P)H dehydrogenase (quinone): KALB_3148, KALB_3474, KALB_4084, KALB_8782.
NAD+ => NADP+. ATP + NAD+ <=> ADP + NADP+ (R00104, EC 2.7.1.23). Catalysed by NAD+ kinase: KALB_5856, KALB_6440.
Tetrahydrofolate <=> THF-L-glutamate. ATP + Tetrahydrofolate + L-Glutamate <=> ADP + Orthophosphate + THF-L-glutamate (R00942, EC 6.3.2.17). Catalysed by dihydrofolate synthase / folylpolyglutamate synthase: KALB_1590.
4-Amino-5-hydroxymethyl-2-methylpyrimidine => 4-Amino-2-methyl-5-(phosphooxymethyl)pyrimidine. ATP + 4-Amino-5-hydroxymethyl-2-methylpyrimidine <=> ADP + 4-Amino-2-methyl-5-(phosphooxymethyl)pyrimidine (R03471, EC 2.7.1.49). Catalysed by hydroxymethylpyrimidine/phosphomethylpyrimidine kinase: KALB_506.
Enzyme N6-(dihydrolipoyl)lysine <=> Enzyme N6-(lipoyl)lysine. Enzyme N6-(dihydrolipoyl)lysine + NAD+ <=> Enzyme N6-(lipoyl)lysine + NADH + H+ (R07618, EC 1.8.1.4). Catalysed by dihydrolipoyl dehydrogenase: KALB_1941.
L-Methionine => S-Adenosyl-L-methionine. Orthophosphate + Diphosphate + S-Adenosyl-L-methionine <=> ATP + L-Methionine + H2O (R00177, EC 2.5.1.6). Catalysed by S-adenosylmethionine synthetase: KALB_2763.
Nicotinamide => Nicotinate. Nicotinamide + H2O <=> Nicotinate + Ammonia (R01268, EC 3.5.1.19). Catalysed by nicotinamidase/pyrazinamidase: KALB_1242.
Nicotinate => Nicotinate D-ribonucleotide. Nicotinate D-ribonucleotide + Diphosphate + ADP + Orthophosphate <=> Nicotinate + 5-Phospho-alpha-D-ribose 1-diphosphate + ATP + H2O + H+ (R01724, EC 6.3.4.21). Catalysed by nicotinate phosphoribosyltransferase: KALB_1243.
Cob(I)alamin => Cobamide coenzyme. ATP + Cob(I)alamin <=> Triphosphate + Cobamide coenzyme (R01492, EC 2.5.1.17). Catalysed by cob(I)alamin adenosyltransferase: KALB_7601; cob(I)alamin adenosyltransferase: KALB_7237.
3-(4-Hydroxyphenyl)pyruvate => Homogentisate. 3-(4-Hydroxyphenyl)pyruvate + Oxygen <=> Homogentisate + CO2 (R02521, EC 1.13.11.27). Catalysed by 4-hydroxyphenylpyruvate dioxygenase: KALB_857.
L-Cysteine => [Enzyme]-S-sulfanylcysteine. [Enzyme]-cysteine + L-Cysteine <=> [Enzyme]-S-sulfanylcysteine + L-Alanine (R07460, EC 2.8.1.7). Catalysed by cysteine desulfurase: KALB_7464.
Reduced FMN => Dimethylbenzimidazole. Reduced FMN + Oxygen <=> Dimethylbenzimidazole + D-Erythrose 4-phosphate + H2O (R09083, EC 1.13.11.79). Catalysed by 5,6-dimethylbenzimidazole synthase: KALB_710.
THF-polyglutamate <=> THF-polyglutamate. ATP + THF-polyglutamate(n) + L-Glutamate <=> ADP + Orthophosphate + THF-polyglutamate(n+1) (R04241, EC 6.3.2.17). Catalysed by dihydrofolate synthase / folylpolyglutamate synthase: KALB_1590.

Other genes on the map
KALB_365: 2-amino-4-hydroxy-6-hydroxymethyldihydropteridin epyrophosphokinase [K00950; EC 2.7.6.3]

Name of this pathway: Biosynthesis of cofactors - Kutzneria albida
KEGG pathway kal01240

Modules complete in this genome
Adenine ribonucleotide biosynthesis, IMP => ADP,ATP (M00049)
Pyrimidine ribonucleotide biosynthesis, UMP => UDP/UTP,CDP/CTP (M00052)
NAD biosynthesis, aspartate => quinolinate => NAD (M00115)
Pantothenate biosynthesis, valine/L-aspartate => pantothenate (M00119)
Coenzyme A biosynthesis, pantothenate => CoA (M00120)
Cobalamin biosynthesis, cobyrinate a,c-diamide => cobalamin (M00122)
Biotin biosynthesis, pimeloyl-ACP/CoA => biotin (M00123)
Siroheme biosynthesis, glutamyl-tRNA => siroheme (M00846)
Lipoic acid biosynthesis, plants and bacteria, octanoyl-ACP => dihydrolipoyl-E2/H (M00881)
Heme biosynthesis, bacteria, glutamyl-tRNA => coproporphyrin III => heme (M00926)
Pyridoxal phosphate biosynthesis, R5P + glyceraldehyde-3P + glutamine => pyridoxal-P (M00916)
